Achromobacter xylosoxidans GCA_001299335.1 (cristalzucsd/Achromobacter_xylosoxidans), a genome-scale metabolic model of Achromobacter xylosoxidans: subsystems with one or two reactions
The model file names no subsystems; reactions are grouped by the subsystem or pathway that their identifiers have in BiGG, VMH, KEGG or MetaCyc, so a group may be only a fragment of its pathway.

- H2O + CO2 ⇌ H+ + Bicarbonate in the cytoplasm. HCO3 equilibration reaction (EC 4.2.1.1), encoded by G_CUK05542__46__1 or G_CUJ99974__46__1.
Subsystem: Butanoate metabolism

- O2 + 2 H2O + Urate → Hydrogen peroxide + CO2 + Allantoin in the cytoplasm. Uricase (EC 1.7.3.3), encoded by G_CUJ85443__46__1.
Subsystem: Nucleotides and nucleic acids

- Nicotinamide adenine dinucleotide + H2O + Betaine aldehyde → 2 H+ + Glycine betaine + Nicotinamide adenine dinucleotide - reduced in the cytoplasm. Betaine-aldehyde dehydrogenase (EC 1.2.1.8), encoded by G_CUK23126__46__1.
Subsystem: Glycine, serine and threonine metabolism

- Nicotinamide adenine dinucleotide phosphate + H2O + Betaine aldehyde → 2 H+ + Glycine betaine + Nicotinamide adenine dinucleotide phosphate - reduced in the cytoplasm. Betaine-aldehyde dehydrogenase (EC 1.2.1.8), encoded by G_CUK23126__46__1.
Subsystem: Alternate Carbon and Nitrogen source, Amines and Polyamines Metabolism

- Hydrogen cyanide + Thiosulfate → Thiocyanate + H+ + Sulfite in the cytoplasm. Cyanide sulfurtransferase (EC 2.8.1.1), encoded by G_CUJ86520__46__1 or G_CUK05919__46__1.
Subsystem: Sulfite metabolism

- 2 H+ + 2 Superoxide anion → O2 + Hydrogen peroxide in the cytoplasm. Superoxide dismutase (EC 1.15.1.1), encoded by G_CUK23764__46__1 or G_CUK23764__46__1 or G_CUJ95122__46__1 or G_CUJ91575__46__1.
- 2 Hydrogen peroxide → O2 + 2 H2O in the cytoplasm. Catalase (EC 1.11.1.21, 1.11.1.6), encoded by G_CUK04732__46__1 or G_CUK18228__46__1 or G_CUK18228__46__1 or G_CUK22359__46__1 or G_CUK22359__46__1.
Subsystem: ROS Detoxification

- Nicotinamide adenine dinucleotide + Choline → H+ + Betaine aldehyde + Nicotinamide adenine dinucleotide - reduced in the cytoplasm. Choline dehydrogenase (EC 1.1.1.1), encoded by G_CUK20603__46__1 or G_CUJ89154__46__1 or G_CUK22527__46__1.
Subsystem: Other Amino Acid Metabolism

- S-Adenosyl-L-methionine + Trans-Aconitate → S-Adenosyl-L-homocysteine + E-3-carboxy-2-pentenedioate 6-methyl ester in the cytoplasm. Trans-aconitate methyltransferase (EC 2.1.1.144), encoded by G_CUJ89931__46__1.
- Trans-Aconitate ⇌ Cis-Aconitate in the cytoplasm. Aconitate isomerase (spontaneous) (EC 5.3.3.7), spontaneous (no gene).
Subsystem: Alternate Carbon

- ATP + H2O → H+ + ADP + Phosphate in the cytoplasm. ATP maintenance requirement (EC 3.6.1.5, 3.6.3.34, 3.6.3.20, 3.6.3.53, 3.6.3.8, 3.6.3.32, 3.6.4.12, 3.6.3.48, 3.6.3.40, 3.6.3.9, 3.6.3.23, 3.6.3.22, 3.6.3.54, 3.6.3.1, 3.6.1.8, 3.6.3.29, 3.6.3.17, 3.6.3.50, 3.6.3.39, 3.6.3.19, 3.6.3.4, 3.6.3.35, 3.6.3.16, 3.6.4.4, 3.6.3.37, 3.6.4.8, 3.6.3.31, 3.6.3.6, 3.6.4.5, 3.6.3.52, 3.6.3.2, 3.6.3.14, 3.6.3.51, 3.6.3.25, 3.6.3.38, 3.6.3.33, 3.6.3.43, 3.6.4.10, 3.6.4.13, 3.6.3.3, 3.6.3.10, 3.6.3.24, 3.6.3.44, 3.6.3.15, 3.6.3.5, 3.6.1.3, 3.6.1.15, 3.6.4.2, 3.6.4.3, 3.6.3.42, 3.6.3.11, 3.6.3.28, 3.6.3.30, 3.6.4.1, 3.6.4.11, 3.6.3.47, 3.6.4.6, 3.6.3.36, 3.6.3.21, 3.6.3.12, 3.6.3.18, 3.6.3.26, 3.6.3.27, 3.6.3.7, 3.6.4.9, 3.6.4.7, 3.6.3.46, 3.6.3.41, 3.6.3.49), no gene assigned.
- ATP + H2O → H+ + ADP + Phosphate in the cytoplasm. Nucleoside-triphosphatase (ATP) (EC 3.6.1.5, 3.6.3.34, 3.6.3.20, 3.6.3.53, 3.6.3.8, 3.6.3.32, 3.6.4.12, 3.6.3.48, 3.6.3.40, 3.6.3.9, 3.6.3.23, 3.6.3.22, 3.6.3.54, 3.6.3.1, 3.6.1.8, 3.6.3.29, 3.6.3.17, 3.6.3.50, 3.6.3.39, 3.6.3.19, 3.6.3.4, 3.6.3.35, 3.6.3.16, 3.6.4.4, 3.6.3.37, 3.6.4.8, 3.6.3.31, 3.6.3.6, 3.6.4.5, 3.6.3.52, 3.6.3.2, 3.6.3.14, 3.6.3.51, 3.6.3.25, 3.6.3.38, 3.6.3.33, 3.6.3.43, 3.6.4.10, 3.6.4.13, 3.6.3.3, 3.6.3.10, 3.6.3.24, 3.6.3.44, 3.6.3.15, 3.6.3.5, 3.6.1.3, 3.6.1.15, 3.6.4.2, 3.6.4.3, 3.6.3.42, 3.6.3.11, 3.6.3.28, 3.6.3.30, 3.6.4.1, 3.6.4.11, 3.6.3.47, 3.6.4.6, 3.6.3.36, 3.6.3.21, 3.6.3.12, 3.6.3.18, 3.6.3.26, 3.6.3.27, 3.6.3.7, 3.6.4.9, 3.6.4.7, 3.6.3.46, 3.6.3.41, 3.6.3.49), encoded by G_CUJ86180__46__1 or G_CUJ83012__46__1.
Subsystem: Biomass and maintenance functions

- ATP + H2O + Selenide → Phosphate + AMP + Selenophosphate in the cytoplasm. Selenophosphate synthase (EC 2.7.9.3), encoded by G_CUK16846__46__1.
Subsystem: Selenoamino acid metabolism

- Hydrogen peroxide + Reduced thioredoxin → Oxidized thioredoxin + 2 H2O in the cytoplasm. Hydrogen peroxide reductase (thioredoxin) (EC 1.11.1.15, 1.11.1.16), encoded by (G_CUJ84406__46__1 and G_CUJ84413__46__1) or G_CUJ86976__46__1 or G_CUK08162__46__1 or G_CUK08815__46__1 or G_CUJ95326__46__1 or G_CUK08686__46__1.
Subsystem: Cofactor and Prosthetic Group Metabolism

- 2 Flavodoxin semi oxidized + Nicotinamide adenine dinucleotide phosphate - reduced → 2 Flavodoxin reduced + H+ + Nicotinamide adenine dinucleotide phosphate in the cytoplasm. Flavodoxin reductase (NADPH), encoded by G_CUJ84654__46__1.
Subsystem: Iron uptake and metabolism

- 3-Oxoadipyl-CoA + Coenzyme A → Acetyl-CoA + Succinyl-CoA in the cytoplasm. 3-oxoadipyl-CoA thiolase (EC 2.3.1.16, 2.3.1.174), encoded by G_CUK11146__46__1 or G_CUJ98460__46__1 or G_CUK23742__46__1 or G_CUJ93810__46__1 or G_CUJ93762__46__1 or G_CUK03354__46__1 or G_CUK03323__46__1 or G_CUK18596__46__1 or G_CUJ95146__46__1.
Subsystem: Benzoate degradation

- 2 Reduced glutathione + Hydrogen peroxide → 2 H2O + Oxidized glutathione in the cytoplasm. Glutathione peridoxase (EC 1.11.1.9), encoded by G_CUK08162__46__1.
Subsystem: Glutathione metabolism

- Hydroxymethylglutaryl CoA → Acetyl-CoA + Acetoacetate in the cytoplasm. Hydroxymethylglutaryl-CoA lyase (EC 4.1.3.4), encoded by G_CUK00791__46__1.
Subsystem: Terpenoid backbone biosynthesis

- H2O + FMN → Phosphate + Riboflavin in the cytoplasm. Acid phosphatase (FMN) (EC 3.1.3.102, 3.1.3.2), encoded by G_CUK03130__46__1.
Subsystem: Riboflavin metabolism